Reactions with no subsystem in Escherichia coli O113 H21 str CL 3
Subsystem of AGORA2 Escherichia coli O113 H21 str CL 3, a genome-scale metabolic model of Escherichia coli O113 H21 str CL 3, version 2.01. It holds 38 reactions and 12 genes.

1. ATP synthase (four protons for one ATP), periplasmatic (ATPS4pp)
   ADP [cytosol] + 4 H+ [periplasm] + phosphate [cytosol] -> ATP [cytosol] + H2O [cytosol] + 3 H+ [cytosol]

2. cytochrome oxidase bd (ubiquinol-8: 2 protons), periplasmatic (CYTBDpp)
   2 H+ [cytosol] + 0.5 O2 [cytosol] + Ubiquinol-8 [cytosol] -> H2O [cytosol] + 2 H+ [periplasm] + Ubiquinone-8 [cytosol]

3. formate dehydrogenase (quinone-8: 2 protons), periplasmatic (FDH2pp)
   Formate [cytosol] + 3 H+ [cytosol] + Ubiquinone-8 [cytosol] -> CO2 [cytosol] + 2 H+ [periplasm] + Ubiquinol-8 [cytosol]

4. FMNH2-dependent monooxygenase (FDMO), EC 1.14.14.5
   Reduced FMN + Isethionic acid + O2 -> FMN + glycolaldehyde + H2O + H+ + Sulfite  (cytosol)
   Genes: KEM_RS0104895
   MetaNetX MNXR82815

5. FMNH2-dependent monooxygenase (methanesulfonate) (FDMO2), EC 1.14.14.34, 1.14.14.5, 1.14.14.
   Reduced FMN + methanesulfonate + O2 -> formaldehyde + FMN + H2O + H+ + Sulfite  (cytosol)
   Genes: KEM_RS0104895
   MetaNetX MNXR82816

6. FMNH2-dependent monooxygenase (ethanesulfonate) (FDMO3)
   ethanesulfonate + Reduced FMN + O2 -> Acetaldehyde + FMN + H2O + H+ + Sulfite  (cytosol)
   Genes: KEM_RS0104895
   MetaNetX MNXR82817

7. FMNH2-dependent monooxygenase (butanesulfonate) (FDMO4), EC 1.14.14.5
   butanesulfonate + Reduced FMN + O2 -> Butanal + FMN + H2O + H+ + Sulfite  (cytosol)
   Genes: KEM_RS0104895
   MetaNetX MNXR82818

8. FMN-dependent monooxygenase (hexanesulfonate) (FDMO5)
   Reduced FMN + hexanesulfonate + O2 -> FMN + H2O + H+ + hexanal + Sulfite  (cytosol)
   Genes: KEM_RS0104895
   MetaNetX MNXR94327

9. FMNH2-dependent monooxygenase (sulfoacetate) (FDMO6)
   Reduced FMN + O2 + sulfoacetate -> FMN + glyoxylate + H2O + H+ + Sulfite  (cytosol)
   Genes: KEM_RS0104895
   MetaNetX MNXR82820

10. frdo (FRDO), EC 1.18.1.2
   Reduced ferredoxin + NADP+ -> Oxidized ferredoxin + H+ + NADPH  (cytosol)
   Genes: KEM_RS0118420

11. hydrogen:ferredoxin oxidoreductase (HYD4), EC 1.12.7.2
   Reduced ferredoxin -> Oxidized ferredoxin + Hydrogen  (cytosol)

12. hydrogenase (ubiquinone-8: 2 protons), periplasmatic (HYD1pp)
   Hydrogen [cytosol] + 2 H+ [cytosol] + Ubiquinone-8 [cytosol] -> 2 H+ [periplasm] + Ubiquinol-8 [cytosol]

13. Hydrogenase (menaquinone8: 2 protons), periplasmatic (HYD2pp)
   Hydrogen [cytosol] + 2 H+ [cytosol] + Menaquinone 8 [cytosol] -> 2 H+ [periplasm] + Menaquinol 8 [cytosol]

14. Cytochrome oxidase, proton pump (Menaquinol), periplasmatic (CYOmqpp)
   4 H+ [cytosol] + Menaquinol 8 [cytosol] + 0.5 O2 [cytosol] -> H2O [cytosol] + 4 H+ [periplasm] + Menaquinone 8 [cytosol]

15. NADH dehydrogenase (menaquinone-8 & 0 protons) (NADH10), EC 1.6.5.3
   H+ + Menaquinone 8 + NADH -> Menaquinol 8 + NAD+  (cytosol)
   Genes: KEM_RS0110635
   MetaNetX MNXR83428

16. cytochrome oxidase bd (menaquinol-8: 2 protons), periplasmatic (CYTBD2pp)
   2 H+ [cytosol] + Menaquinol 8 [cytosol] + 0.5 O2 [cytosol] -> H2O [cytosol] + 2 H+ [periplasm] + Menaquinone 8 [cytosol]

17. bio1
   0.0079397 10-Formyltetrahydrofolate + 0.0079397 2-Demethylmenaquinone 8 + 0.0079397 5-Methyltetrahydrofolate + 0.0079397 acyl carrier protein + 0.0018061 Peptidoglycan polymer (n subunits) + 0.0079397 Adenosylcobalamin + 0.26756 L-alanine + 0.0079397 S-Adenosyl-L-methionine + 0.1934 L-arginine + 0.14833 L-asparagine + 0.14833 L-aspartate + 41.2914 ATP + 0.0079397 calcium(2+) + 0.0079397 Chloride + 0.0085871 cardiolipin (tetraoctadecanoyl, n-C18:0) + 0.0085871 cardiolipin (14-methyl-hexadecanoyl, anteiso-C17) + 0.0085871 cardiolipin (15-methyl-hexadecanoyl, iso-C17) + 0.0079397 CoA + 0.0079397 Co2+ + 0.025039 core oligosaccharide lipid A + 0.026124 CTP + 0.0079397 Cu2+ + 0.056954 L-cysteine + 0.013248 dATP + 0.013625 dCTP + 0.013625 dGTP + DNA replication + 0.013248 dTTP + 0.0079397 FAD + 0.0079397 Fe2+ + 0.0079397 Fe3+ + 0.261 L-glutamine + 0.261 L-glutamate + 0.40933 Glycine + 0.0079397 Reduced glutathione + 0.042403 GTP + 41.257 H+ + 0.081948 L-histidine + 0.27043 L-isoleucine + 0.0079397 potassium + 0.02504 KDO(2)-lipid IV(A) with laurate + 0.34746 L-leucine + 0.3237 L-lysine + 0.1135 L-methionine + 0.0079397 magnesium + 0.0079397 Mn2+ + 0.0079397 Menaquinone 8 + 0.0079397 NAD+ + 0.0079397 NADP+ + 0.0085871 phosphatidylethanolamine (dioctadecanoyl, n-C18:0) + 0.0085871 Phosphatidylethanolamine (14-methyl-hexadecanoyl, anteiso-C17) + 0.0085871 Phosphatidylethanolamine (15-methyl-hexadecanoyl, iso-C17) + 0.0085871 Phosphatidylglycerol (dioctadecanoyl, n-C18:0) + 0.0085871 Phosphatidylglycerol (14-methyl-hexadecanoyl, anteiso-C17) + 0.0085871 Phosphatidylglycerol (15-methyl-hexadecanoyl, iso-C17) + 0.17619 L-phenylalanine + 0.0079397 Protoheme + 0.16103 L-proline + Protein biosynthesis + 0.0079397 Putrescine + 0.0079397 Pyridoxal 5-phosphate + 0.0079397 Ubiquinone-8 + 0.0079397 Riboflavin + RNA transcription + 0.21675 L-serine + 0.0079397 Siroheme + 0.0079397 sulfate + 0.0079397 Spermidine + 0.0079397 5,6,7,8-Tetrahydrofolate + 0.0079397 Thiamine diphosphate + 0.18684 L-threonine + 0.054496 L-tryptophan + 0.11104 L-tyrosine + 0.0018061 Undecaprenyl diphosphate + 0.028225 UTP + 0.30772 L-valine + 0.0079397 Zinc -> 0.0072242 Peptidoglycan polymer (n-1 subunits) + 41.257 ADP + 0.0079397 apoprotein + Produced biomass + 0.0079397 Cobinamide + 0.0079397 5,6-Dimethylbenzimidazole + 45.354 H2O + 41.2491 phosphate + 0.18489 Diphosphate  (cytosol)

18. Dimethyl sulfoxide reductase (Menaquinol 8) (DMSOR1), EC 1.8.5.3
   Dimethyl sulfoxide + Menaquinol 8 -> Dimethyl sulfide + H2O + Menaquinone 8  (cytosol)
   Genes: KEM_RS0104685 and KEM_RS0104695 and KEM_RS0104690
   MetaNetX MNXR26703

19. Dimethyl sulfoxide reductase (Menaquinol), periplasmatic (DMSORmqpp)
   Dimethyl sulfoxide [periplasm] + Menaquinol 8 [cytosol] -> Dimethyl sulfide [periplasm] + H2O [periplasm] + Menaquinone 8 [cytosol]

20. Ammonia-forming cytochrome c nitrite reductase, periplasmic (Menaquinol), periplasmatic (NO2rPmqpp)
   2 H+ [periplasm] + 3 Menaquinol 8 [cytosol] + Nitrite [periplasm] -> 2 H2O [periplasm] + 3 Menaquinone 8 [cytosol] + Ammonium [periplasm]

21. Nitrate reductase (Menaquinol-8), periplasmatic (NO3R2pp)
   2 H+ [cytosol] + Menaquinol 8 [cytosol] + Nitrate [cytosol] -> H2O [cytosol] + 2 H+ [periplasm] + Menaquinone 8 [cytosol] + Nitrite [cytosol]

22. nitrite Reductase (NADH) (NTRIR2x), EC 1.7.1.15
   5 H+ + 3 NADH + Nitrite -> 2 H2O + 3 NAD+ + Ammonium  (cytosol)
   Genes: 1078029.12.28_49.peg
   MetaNetX MNXR83471

23. Nitrite reductase (NADP) (NTRIR2y), EC 1.7.1.4
   5 H+ + 3 NADPH + Nitrite -> 2 H2O + 3 NADP+ + Ammonium  (cytosol)
   Genes: 1078029.12.28_49.peg
   MetaNetX MNXR83472

24. Cytochrome c nitrite reductase (NTRIR5), EC 1.7.2.2
   6 Ferricytochrome c + 2 H2O + Ammonium <-> 6 Ferrocytochrome C + 8 H+ + Nitrite  (cytosol)
   Genes: KEM_RS0103425
   MetaNetX MNXR93873

25. Respiratory nitrate reductase, periplasmic (Menaquinol), periplasmatic (NO3rPmqpp)
   Menaquinol 8 [cytosol] + Nitrate [periplasm] -> H2O [periplasm] + Menaquinone 8 [cytosol] + Nitrite [periplasm]

26. Ammonia-forming cytochrome c nitrite reductase, periplasmic (Ubiquinol), periplasmatic (NO2rPuqpp)
   2 H+ [periplasm] + Nitrite [periplasm] + 3 Ubiquinol-8 [cytosol] -> 2 H2O [periplasm] + Ammonium [periplasm] + 3 Ubiquinone-8 [cytosol]

27. Trimethylamine N-oxide reductase (menaquinol 8) (TMAOR1), EC 1.6.6.9
   H+ + Menaquinol 8 + Trimethylamine N-oxide -> H2O + Menaquinone 8 + trimethylamine  (cytosol)
   Genes: KEM_RS0104690 and KEM_RS0104695 and KEM_RS0104685
   MetaNetX MNXR26708

28. Trimethylamine N-oxide reductase menaquinol 8 (extracellular) irreversible, periplasmatic (TMAOR1epp)
   H+ [periplasm] + Menaquinol 8 [cytosol] + Trimethylamine N-oxide [periplasm] -> H2O [periplasm] + Menaquinone 8 [cytosol] + trimethylamine [periplasm]

29. Trimethylamine N-oxide reductase demethylmenaquinol 8 (extracellular), periplasmatic (TMAOR2epp)
   2-Demethylmenaquinol 8 [cytosol] + H+ [periplasm] + Trimethylamine N-oxide [periplasm] <-> 2-Demethylmenaquinone 8 [cytosol] + H2O [periplasm] + trimethylamine [periplasm]

30. Hydrogenase (Demethylmenaquinone-8: 2 protons) (HYD3), EC 1.12.99.6
   2-Demethylmenaquinone 8 + Hydrogen -> 2-Demethylmenaquinol 8  (cytosol)
   Genes: (KEM_RS0108105 or KEM_RS0105080) and (KEM_RS0105085 or KEM_RS0108090)
   MetaNetX MNXR69268

31. Dimethyl sulfoxide reductase (Demethylmenaquinol 8) (DMSOR2), EC 1.8.5.3
   2-Demethylmenaquinol 8 + Dimethyl sulfoxide -> 2-Demethylmenaquinone 8 + Dimethyl sulfide + H2O  (cytosol)
   Genes: KEM_RS0104690 and KEM_RS0104685 and KEM_RS0104695
   MetaNetX MNXR26772

32. NADH dehydrogenase (demethylmenaquinone-8 & 0 protons) (NADH9), EC 1.6.5.3
   2-Demethylmenaquinone 8 + H+ + NADH -> 2-Demethylmenaquinol 8 + NAD+  (cytosol)
   Genes: KEM_RS0110635
   MetaNetX MNXR26765

33. Dimethyl sulfoxide reductase (2-demethylmenaquinone), periplasmatic (DMSORdmqpp)
   2-Demethylmenaquinol 8 [cytosol] + Dimethyl sulfoxide [periplasm] -> 2-Demethylmenaquinone 8 [cytosol] + Dimethyl sulfide [periplasm] + H2O [periplasm]

34. Trimethylamine N-oxide reductase (demethylmenaquinol 8) (TMAOR2), EC 1.6.6.9
   2-Demethylmenaquinol 8 + H+ + Trimethylamine N-oxide -> 2-Demethylmenaquinone 8 + H2O + trimethylamine  (cytosol)
   Genes: KEM_RS0104690 and KEM_RS0104685 and KEM_RS0104695
   MetaNetX MNXR26771

35. NADH dehydrogenase (ubiquinone-8 ) (NADH5), EC 1.6.5.3
   H+ + NADH + Ubiquinone-8 -> NAD+ + Ubiquinol-8  (cytosol)
   Genes: KEM_RS0110635
   MetaNetX MNXR83430

36. NADH dehydrogenase (ubiquinone-8 & 3.5 protons), periplasmatic (NADH6pp)
   4.5 H+ [cytosol] + NADH [cytosol] + Ubiquinone-8 [cytosol] -> 3.5 H+ [periplasm] + NAD+ [cytosol] + Ubiquinol-8 [cytosol]

37. Nitrate reductase (Ubiquinol-8), periplasmatic (NO3R1pp)
   2 H+ [cytosol] + Nitrate [cytosol] + Ubiquinol-8 [cytosol] -> H2O [cytosol] + 2 H+ [periplasm] + Nitrite [cytosol] + Ubiquinone-8 [cytosol]

38. Respiratory nitrate reductase, periplasmic (Ubiquinol), periplasmatic (NO3rPuqpp)
   Nitrate [periplasm] + Ubiquinol-8 [cytosol] -> H2O [periplasm] + Nitrite [periplasm] + Ubiquinone-8 [cytosol]

Genes: KEM_RS0104685, KEM_RS0104695, KEM_RS0104690, KEM_RS0104895, KEM_RS0118420, KEM_RS0108105, KEM_RS0105080, KEM_RS0105085, KEM_RS0108090, KEM_RS0110635, 1078029.12.28_49.peg, KEM_RS0103425